A KEGG organism pathway
Organism: Microplitis demolitor (Eukaryotes > Animals > Insects > Hymenoptera) (part 5 of 9)
The steps and any description are KEGG's general ones. This genome's genes are matched to them by orthology.

Reaction sequence 77 (genes listed for only part of it)
(3) D-myo-Inositol 3,4-bisphosphate <=> 1D-myo-Inositol 3-phosphate. Reaction R04372. No gene is listed for this step.
(4) 1D-myo-Inositol 3-phosphate <=> myo-Inositol. 1D-myo-Inositol 3-phosphate + H2O <=> myo-Inositol + Orthophosphate (R01187, EC 3.1.3.25). Catalysed by myo-inositol-1(or 4)-monophosphatase: 103569408, 103576837, 103576838, 103576839, 103580466.

Reaction sequence 78 (genes listed for only part of it)
(1) Dermatan sulfate <=> (GalNAc)2 (GlcA)1 (LIdoA)1 (S)3. Reaction R07820. No gene is listed for this step.
(2) (GalNAc)2 (GlcA)1 (LIdoA)1 (S)3 <=> (GalNAc)2 (GlcA)1 (LIdoA)1 (S)2. G13041 + H2O <=> G13042 + Sulfate (R07821, EC 3.1.6.13). Catalysed by iduronate 2-sulfatase: Ids.
(3) (GalNAc)2 (GlcA)1 (LIdoA)1 (S)2 <=> (GalNAc)2 (GlcA)1 (S)2. Reaction R07822. No gene is listed for this step.
(4) (GalNAc)2 (GlcA)1 (S)2 <=> (GalNAc)2 (GlcA)1 (S)1. G12336 + H2O <=> G13043 + Sulfate (R07823, EC 3.1.6.12). Catalysed by arylsulfatase B: 103571122, 103571123, 103572887.
(5) (GalNAc)2 (GlcA)1 (S)1 <=> DWA-2. G13043 + H2O <=> DWA-2 + N-Acetylgalactosamine (R07824, EC 3.2.1.35). Catalysed by hyaluronoglucosaminidase: 106694078.

Reaction sequence 79 (genes listed for only part of it)
(1) D-Glucose 1-phosphate <=> UDP-glucose. Reaction R00289 (UGP), as in step 3 of reaction sequence 50.
(2) UDP-glucose <=> Amylose. UDP-glucose + Amylose <=> UDP + Amylose (R00292, EC 2.4.1.11). Catalysed by glycogen synthase: GlyS (103578191).
(3) From the substrate of step 1: D-Glucose 1-phosphate <=> ADP-glucose. Reaction R00948. No gene is listed for this step.
(4) ADP-glucose <=> Amylose. Reaction R02421. No gene is listed for this step.
(5) Amylose <=> Starch (R02110, EC 2.4.1.18). Catalysed by 1,4-alpha-glucan branching enzyme: AGBE (103576519).

Reaction sequence 80 (genes listed for only part of it)
(1) L-Tryptophan <=> 5-Hydroxy-L-tryptophan. Tetrahydrobiopterin + L-Tryptophan + Oxygen <=> 5-Hydroxy-L-tryptophan + Dihydrobiopterin + H2O (R01814, EC 1.14.16.4). Catalysed by tryptophan 5-monooxygenase: Trhn (103579283).
(2) 5-Hydroxy-L-tryptophan <=> Serotonin. 5-Hydroxy-L-tryptophan <=> Serotonin + CO2 (R02701, EC 4.1.1.28). Catalysed by aromatic-L-amino-acid/L-tryptophan decarboxylase: Ddc, 103575474, 103575498.
(3) Serotonin <=> N-Acetylserotonin. Reaction R02911. No gene is listed for this step.
(4) N-Acetylserotonin <=> Melatonin. Reaction R03130. No gene is listed for this step.

Reaction sequence 81 (genes listed for only part of it)
(1) Phosphatidate <=> CDP-diacylglycerol. CTP + Phosphatidate <=> Diphosphate + CDP-diacylglycerol (R01799, EC 2.7.7.41). Catalysed by phosphatidate cytidylyltransferase: Cds (103578960).
(2) CDP-diacylglycerol <=> Phosphatidylserine. Reaction R01800. No gene is listed for this step.
(3) Phosphatidylserine <=> Phosphatidylethanolamine. Phosphatidylserine <=> Phosphatidylethanolamine + CO2 (R02055, EC 4.1.1.65). Catalysed by phosphatidylserine decarboxylase: Pisd (103571445).

Further reactions
(25R)-3alpha,7alpha,12alpha-Trihydroxy-5beta-cholestan-26-oyl-CoA <=> (25S)-3alpha,7alpha,12alpha-Trihydroxy-5beta-cholestan-26-oyl-CoA (R08734, EC 5.1.99.4). Catalysed by alpha-methylacyl-CoA racemase: Amacr (103575431).
(25R)-3alpha,7alpha-Dihydroxy-5beta-cholestanoyl-CoA <=> (25S)-3alpha,7alpha-Dihydroxy-5beta-cholestanoyl-CoA (R08739, EC 5.1.99.4). Catalysed by alpha-methylacyl-CoA racemase: Amacr.
4,4-Dimethyl-5alpha-cholesta-8,14,24-trien-3beta-ol <=> 14-Demethyllanosterol. 14-Demethyllanosterol + NADP+ <=> 4,4-Dimethyl-5alpha-cholesta-8,14,24-trien-3beta-ol + NADPH + H+ (R05639, EC 1.3.1.70). Catalysed by Delta14-sterol reductase (lamin-B receptor): LBR (103577613).
OPC8-CoA <=> trans-2-Enoyl-OPC8-CoA. OPC8-CoA + FAD <=> trans-2-Enoyl-OPC8-CoA + FADH2 (R07888, EC 1.3.3.6). Catalysed by acyl-CoA oxidase: 103571631, 103574353, 103574506.
OPC6-CoA <=> trans-2-Enoyl-OPC6-CoA. OPC6-CoA + FAD <=> trans-2-Enoyl-OPC6-CoA + FADH2 (R07892, EC 1.3.3.6). Catalysed by acyl-CoA oxidase: 103571631, 103574353, 103574506.
OPC4-CoA <=> trans-2-Enoyl-OPC4-CoA. OPC4-CoA + FAD <=> trans-2-Enoyl-OPC4-CoA + FADH2 (R07896, EC 1.3.3.6). Catalysed by acyl-CoA oxidase: 103571631, 103574353, 103574506.
4-Coumarate <=> p-Coumaroyl-CoA. ATP + 4-Coumarate + CoA <=> AMP + Diphosphate + p-Coumaroyl-CoA (R01616, EC 6.2.1.12). Catalysed by 4-coumarate--CoA ligase: 103570409, 103572917, 103574223.
Pyruvate <=> Oxaloacetate. ATP + Pyruvate + HCO3- <=> ADP + Orthophosphate + Oxaloacetate (R00344, EC 6.4.1.1). Catalysed by pyruvate carboxylase: PCB (103577444).
Citrate <=> Acetyl-CoA. ATP + Citrate + CoA <=> ADP + Orthophosphate + Acetyl-CoA + Oxaloacetate (R00352, EC 2.3.3.8). Catalysed by ATP citrate (pro-S)-lyase: ATPCL (103568760).
2-Oxoglutarate <=> L-Glutamate. L-Glutamate + NADP+ + H2O <=> 2-Oxoglutarate + Ammonia + NADPH + H+ (R00248, EC 1.4.1.3). Catalysed by glutamate dehydrogenase (NAD(P)+): Gdh (103572617).
D-Erythrose 4-phosphate + Glycerone phosphate <=> Sedoheptulose 1,7-bisphosphate. Sedoheptulose 1,7-bisphosphate <=> Glycerone phosphate + D-Erythrose 4-phosphate (R01829, EC 4.1.2.13). Catalysed by fructose-bisphosphate aldolase, class I: Ald1, 103574675.
3-Methyl-2-oxobutanoic acid <=> L-Valine. L-Valine + 2-Oxoglutarate <=> 3-Methyl-2-oxobutanoic acid + L-Glutamate (R01214, EC 2.6.1.42). Catalysed by branched-chain amino acid aminotransferase: Bcat.
(S)-3-Methyl-2-oxopentanoic acid <=> L-Isoleucine. L-Isoleucine + 2-Oxoglutarate <=> (S)-3-Methyl-2-oxopentanoic acid + L-Glutamate (R02199, EC 2.6.1.42). Catalysed by branched-chain amino acid aminotransferase: Bcat.
Dolichyl phosphate D-mannose + [Protein]-L-serine <=> (Man)1 (Ser/Thr)1. Dolichyl phosphate D-mannose + [Protein]-L-serine <=> Dolichyl phosphate + G13027 (R07620, EC 2.4.1.109). Catalysed by dolichyl-phosphate-mannose-protein mannosyltransferase: rt (103571479), twisted (103576714).
(GalNAc)1 (GlcNAc)1 (Man)1 (Rib-ol)1 (P)2 (Ser/Thr)1 <=> (GalNAc)1 (GlcNAc)1 (Man)1 (Rib-ol)2 (P)3 (Ser/Thr)1. G13093 + CDP-ribitol <=> G13094 + CMP (R12295, EC 2.7.8.-). Catalysed by fukutin-related protein: 103580984.
(GalNAc)1 (GlcNAc)1 (Man)1 (Rib-ol)2 (Xyl)1 (P)3 (Ser/Thr)1 <=> (GalNAc)1 (GlcA)1 (GlcNAc)1 (Man)1 (Rib-ol)2 (Xyl)1 (P)3 (Ser/Thr)1. G13095 + UDP-D-glucuronate <=> G13096 + UDP (R12296, EC 2.4.1.-). Catalysed by beta-1,4-glucuronyltransferase 1: 103571878, 103577746, 103580090.
(GalNAc)1 (GlcA)1 (GlcNAc)1 (Man)1 (Rib-ol)2 (Xyl)1 (P)3 (Ser/Thr)1 <=> (GalNAc)1 (GlcA)1 (GlcNAc)1 (Man)1 (Rib-ol)2 (Xyl)2 (P)3 (Ser/Thr)1. G13096 + UDP-D-xylose <=> G13097 + UDP (R12297, EC 2.4.2.-). Catalysed by glycosyltransferase-like protein LARGE: 103571727, 106693094.
(GalNAc)1 (GlcA)1 (GlcNAc)1 (Man)1 (Rib-ol)2 (Xyl)2 (P)3 (Ser/Thr)1 <=> (GalNAc)1 (GlcA)2 (GlcNAc)1 (Man)1 (Rib-ol)2 (Xyl)2 (P)3 (Ser/Thr)1. G13097 + UDP-D-glucuronate <=> G13098 + UDP (R12298, EC 2.4.1.-). Catalysed by glycosyltransferase-like protein LARGE: 103571727, 106693094.
D-Glycerate <=> 2-Phospho-D-glycerate. D-Glycerate + ATP <=> 2-Phospho-D-glycerate + ADP (R08572, EC 2.7.1.165). Catalysed by glycerate 2-kinase: 103573799.
L-Glutamate <=> L-Glutamyl-tRNA(Glu). tRNA(Glu) + L-Glutamate + ATP <=> L-Glutamyl-tRNA(Glu) + Diphosphate + AMP (R05578, EC 6.1.1.17). Catalysed by glutamyl-tRNA synthetase: GluRS-m (103578811); bifunctional glutamyl/prolyl-tRNA synthetase: GluProRS (103571792).
Malonyl-[acp] methyl ester <=> 3-Ketoglutaryl-[acp] methyl ester. Malonyl-[acp] methyl ester + Malonyl-[acyl-carrier protein] <=> 3-Ketoglutaryl-[acp] methyl ester + CO2 + Acyl-carrier protein (R10115, EC 2.3.1.179). Catalysed by 3-oxoacyl-[acyl-carrier-protein] synthase II: 103577738.
Glutaryl-[acp] methyl ester <=> 3-Ketopimeloyl-[acp] methyl ester. Glutaryl-[acp] methyl ester + Malonyl-[acyl-carrier protein] <=> 3-Ketopimeloyl-[acp] methyl ester + CO2 + Acyl-carrier protein (R10119, EC 2.3.1.179). Catalysed by 3-oxoacyl-[acyl-carrier-protein] synthase II: 103577738.
Uridine <=> alpha-D-Ribose 1-phosphate. Uridine + Orthophosphate <=> Uracil + alpha-D-Ribose 1-phosphate (R01876, EC 2.4.2.3). Catalysed by uridine phosphorylase: 103579691.
Riboflavin <=> FMN. ATP + Riboflavin <=> ADP + FMN (R00549, EC 2.7.1.26). Catalysed by riboflavin kinase: Rfk (103577172).
FMN <=> FAD. ATP + FMN <=> Diphosphate + FAD (R00161, EC 2.7.7.2). Catalysed by FAD synthetase: 103576074, 103578846.
5-Methoxy-2-methyl-3-(all-trans-polyprenyl)benzene-1,4-diol <=> 3-Demethylubiquinol. 5-Methoxy-2-methyl-3-(all-trans-polyprenyl)benzene-1,4-diol + Reduced acceptor + Oxygen <=> 3-Demethylubiquinol + Acceptor + H2O (R12067, EC 1.14.99.60). Catalysed by 3-demethoxyubiquinol 3-hydroxylase: Coq7.
L-Cystathionine <=> L-Homocysteine. L-Cystathionine + H2O <=> L-Homocysteine + Ammonia + Pyruvate (R01286, EC 4.4.1.13). Catalysed by kynurenine---oxoglutarate transaminase / cysteine-S-conjugate beta-lyase / glutamine---phenylpyruvate transaminase: Kyat (103571015), 103571150.
Cob(II)yrinate a,c diamide <=> Adenosyl cobyrinate a,c diamide. 2 ATP + 2 Cob(II)yrinate a,c diamide + [Reduced NADPH---hemoprotein reductase] <=> 2 Triphosphate + 2 Adenosyl cobyrinate a,c diamide + [Oxidized NADPH---hemoprotein reductase] (R12184, EC 2.5.1.17). Catalysed by cob(I)alamin adenosyltransferase: 103568460.
5-Carboxy-2-pentenoyl-CoA <=> (3S)-3-Hydroxyadipyl-CoA. 5-Carboxy-2-pentenoyl-CoA + H2O <=> (3S)-3-Hydroxyadipyl-CoA (R06942, EC 4.2.1.17). Catalysed by enoyl-CoA hydratase: Echs1; enoyl-CoA hydratase / long-chain 3-hydroxyacyl-CoA dehydrogenase: Mtpalpha.
L-Tryptophan <=> L-Formylkynurenine. L-Tryptophan + Oxygen <=> L-Formylkynurenine (R00678, EC 1.13.11.11). Catalysed by tryptophan 2,3-dioxygenase: vermilion (103571175).
L-Formylkynurenine <=> L-Kynurenine. L-Formylkynurenine + H2O <=> Formate + L-Kynurenine (R01959, EC 3.5.1.9). Catalysed by arylformamidase: KFase (103570919).
L-Kynurenine <=> 3-Hydroxy-L-kynurenine. L-Kynurenine + Oxygen + NADPH + H+ <=> 3-Hydroxy-L-kynurenine + NADP+ + H2O (R01960, EC 1.14.13.9). Catalysed by kynurenine 3-monooxygenase: cn (103572923).
Deamino-NAD+ <=> NAD+. ATP + Deamino-NAD+ + L-Glutamine + H2O <=> AMP + Diphosphate + NAD+ + L-Glutamate (R00257, EC 6.3.5.1). Catalysed by NAD+ synthase (glutamine-hydrolysing): Nadsyn (103575355).
D-Fructose 6-phosphate <=> D-Mannose 6-phosphate. D-Mannose 6-phosphate <=> D-Fructose 6-phosphate (R00772, EC 5.3.1.8). Catalysed by mannose-6-phosphate isomerase: Mpi (103577175).
Oxaloacetate <=> L-Aspartate. L-Aspartate + 2-Oxoglutarate <=> Oxaloacetate + L-Glutamate (R00355, EC 2.6.1.1). Catalysed by aspartate aminotransferase, cytoplasmic: Got1; aspartate aminotransferase, mitochondrial: Got2.
Pyruvate <=> L-Alanine. L-Alanine + 2-Oxoglutarate <=> Pyruvate + L-Glutamate (R00258, EC 2.6.1.2). Catalysed by alanine transaminase: 103580664.
7,8-Dihydroneopterin 3'-triphosphate <=> 6-Carboxy-5,6,7,8-tetrahydropterin. 7,8-Dihydroneopterin 3'-triphosphate + H2O <=> 6-Carboxy-5,6,7,8-tetrahydropterin + Acetaldehyde + Triphosphate (R09959, EC 4.1.2.50). Catalysed by 6-pyruvoyltetrahydropterin/6-carboxytetrahydropterin synthase: purple.
Acetate <=> Acetyl-CoA. ATP + Acetate + CoA <=> AMP + Diphosphate + Acetyl-CoA (R00235, EC 6.2.1.1). Catalysed by acetyl-CoA synthetase: AcCoAS (103569411).
L-Gulonate <=> L-Gulono-1,4-lactone. L-Gulono-1,4-lactone + H2O <=> L-Gulonate (R02933, EC 3.1.1.17). Catalysed by gluconolactonase: 103571184, 103571188, 103571189, 103571299.
2-Oxo-3-hydroxy-4-phosphobutanoate <=> O-Phospho-4-hydroxy-L-threonine. O-Phospho-4-hydroxy-L-threonine + 2-Oxoglutarate <=> 2-Oxo-3-hydroxy-4-phosphobutanoate + L-Glutamate (R05085, EC 2.6.1.52). Catalysed by phosphoserine aminotransferase: 103576642.
Pyridoxine phosphate <=> Pyridoxal phosphate. Pyridoxine phosphate + Oxygen <=> Hydrogen peroxide + Pyridoxal phosphate (R00278, EC 1.4.3.5). Catalysed by pyridoxamine 5'-phosphate oxidase: 103569768, 103579068.
Thiamin monophosphate <=> Thiamine. Thiamin monophosphate + H2O <=> Thiamine + Orthophosphate (R02135, EC 3.1.3.1, 3.1.3.2). Catalysed by alkaline phosphatase: 103568959, 103572200, 103572699, 106693192; low molecular weight phosphotyrosine protein phosphatase: 103574138, 103574192.
Thiamine <=> Thiamin diphosphate. ATP + Thiamine <=> AMP + Thiamin diphosphate (R00619, EC 2.7.6.2). Catalysed by thiamine pyrophosphokinase: 103569096.
L-Tryptophan <=> Tryptamine. L-Tryptophan <=> Tryptamine + CO2 (R00685, EC 4.1.1.105, 4.1.1.28). Catalysed by aromatic-L-amino-acid/L-tryptophan decarboxylase: Ddc, 103575474, 103575498.
[Protein]-L-serine + UDP-N-acetyl-D-galactosamine <=> Tn antigen. UDP-N-acetyl-D-galactosamine + [Protein]-L-serine <=> UDP + Tn antigen (R05907, EC 2.4.1.41). Catalysed by polypeptide N-acetylgalactosaminyltransferase: Pgant35A (103568127), 103571077, Pgant5 (103573853), 103575428, Pgant7 (103575741), Pgant9 (103578637), Pgant2 (103578640).
Tn antigen <=> Thomsen-Friedenreich antigen. UDP-D-galactose + Tn antigen <=> UDP + Thomsen-Friedenreich antigen (R05908, EC 2.4.1.122). Catalysed by glycoprotein-N-acetylgalactosamine 3-beta-galactosyltransferase: 103569604, C1GalTA (103574811).
L-Cystathionine <=> L-Cysteine. L-Cystathionine + H2O <=> L-Cysteine + Ammonia + 2-Oxobutanoate (R01001, EC 4.4.1.1). Catalysed by cystathionine gamma-lyase: Cth (103580034).
N-Acetylneuraminate 9-phosphate <=> N-Acetylneuraminate. N-Acetylneuraminate 9-phosphate + H2O <=> N-Acetylneuraminate + Orthophosphate (R01805, EC 3.1.3.29). Catalysed by N-acylneuraminate-9-phosphatase: 103578673.
L-Tyrosine <=> Tyramine. L-Tyrosine <=> Tyramine + CO2 (R00736, EC 4.1.1.28). Catalysed by aromatic-L-amino-acid/L-tryptophan decarboxylase: Ddc, 103575474, 103575498.
Ammonia <=> L-Glutamine. ATP + L-Glutamate + Ammonia <=> ADP + Orthophosphate + L-Glutamine (R00253, EC 6.3.1.2). Catalysed by glutamine synthetase: Gs2 (103578926).
(2R)-3-Sulfolactate <=> 3-Sulfopyruvate. (2R)-3-Sulfolactate + NAD+ <=> 3-Sulfopyruvate + NADH + H+ (R07136, EC 1.1.1.37). Catalysed by malate dehydrogenase: Mdh1; malate dehydrogenase: Mdh2.
N-Acetylornithine <=> L-Ornithine. N-Acetylornithine + H2O <=> Acetate + L-Ornithine (R00669, EC 3.5.1.14). Catalysed by aminoacylase: 103571230.
L-Aspartate <=> beta-Alanine. L-Aspartate <=> beta-Alanine + CO2 (R00489, EC 4.1.1.11, 4.1.1.15). Catalysed by glutamate decarboxylase: Gad1; sulfinoalanine decarboxylase / aspartate 1-decarboxylase: black (103577526), 103579430.
Acetoacetate <=> (R)-3-Hydroxybutanoate. (R)-3-Hydroxybutanoate + NAD+ <=> Acetoacetate + NADH + H+ (R01361, EC 1.1.1.30). Catalysed by 3-hydroxybutyrate dehydrogenase: 103568835.
3-Aminopropanal <=> beta-Alanine. 3-Aminopropanal + NAD+ + H2O <=> beta-Alanine + NADH + H+ (R00904, EC 1.2.1.3, 1.2.1.5). Catalysed by aldehyde dehydrogenase (NAD+): 103569352, 103577129, 103577131, 103577132, Aldh; aldehyde dehydrogenase (NAD(P)+): Aldh-III (103569646); aldehyde dehydrogenase family 7 member A1: Aldh7A1.
N-Acetyl-alpha-D-galactosamine 1-phosphate <=> UDP-N-acetyl-D-galactosamine. UTP + N-Acetyl-alpha-D-galactosamine 1-phosphate <=> Diphosphate + UDP-N-acetyl-D-galactosamine (R10183, EC 2.7.7.83). Catalysed by UDP-N-acetylglucosamine/UDP-N-acetylgalactosamine diphosphorylase: mmy.
Testosterone <=> Dihydrotestosterone. Dihydrotestosterone + NADP+ <=> Testosterone + NADPH + H+ (R02497, EC 1.3.1.22). Catalysed by 3-oxo-5-alpha-steroid 4-dehydrogenase 3 / polyprenol reductase: 103569697.
(S)-Malate <=> Pyruvate + CO2. (S)-Malate + NADP+ <=> Pyruvate + CO2 + NADPH + H+ (R00216, EC 1.1.1.40). Catalysed by malate dehydrogenase (oxaloacetate-decarboxylating)(NADP+): Men-b (103574850), Men (103579471).
Sulfate <=> Adenylyl sulfate. ATP + Sulfate <=> Diphosphate + Adenylyl sulfate (R00529, EC 2.7.7.4). Catalysed by 3'-phosphoadenosine 5'-phosphosulfate synthase: Papss (103577274).
Adenylyl sulfate <=> 3'-Phosphoadenylyl sulfate. ATP + Adenylyl sulfate <=> ADP + 3'-Phosphoadenylyl sulfate (R00509, EC 2.7.1.25). Catalysed by adenylylsulfate kinase: 103568802; 3'-phosphoadenosine 5'-phosphosulfate synthase: Papss.
2,5-Dioxopentanoate <=> 2-Oxoglutarate. 2,5-Dioxopentanoate + NADP+ + H2O <=> 2-Oxoglutarate + NADPH + H+ (R00264, EC 1.2.1.3). Catalysed by aldehyde dehydrogenase (NAD+): 103569352, 103577129, 103577131, 103577132, Aldh.
Phenylpyruvate <=> L-Phenylalanine. L-Phenylalanine + 2-Oxoglutarate <=> Phenylpyruvate + L-Glutamate (R00694, EC 2.6.1.1, 2.6.1.5). Catalysed by tyrosine aminotransferase: Tat; aspartate aminotransferase, cytoplasmic: Got1; aspartate aminotransferase, mitochondrial: Got2.
L-Glutamate 5-semialdehyde <=> L-Glutamate. L-Glutamate 5-semialdehyde + NADP+ + H2O <=> L-Glutamate + NADPH + H+ (R13148, EC 1.2.1.88). Catalysed by 1-pyrroline-5-carboxylate dehydrogenase: P5CDh1 (103578630).
Sarcosine <=> Glycine. Sarcosine + Tetrahydrofolate + Electron-transferring flavoprotein <=> Glycine + 5,10-Methylenetetrahydrofolate + Reduced electron-transferring flavoprotein (R00611, EC 1.5.8.3). Catalysed by sarcosine dehydrogenase: 103575471.
UDP-glucuronate <=> UDP-D-xylose. UDP-glucuronate <=> UDP-D-xylose + CO2 (R01384, EC 4.1.1.35). Catalysed by UDP-glucuronate decarboxylase: Uxs (103568193).
myo-Inositol <=> D-Glucuronate. myo-Inositol + Oxygen <=> D-Glucuronate + H2O (R01184, EC 1.13.99.1). Catalysed by inositol oxygenase: Miox (103575821).
N-Acetyl-D-glucosamine <=> N-Acetyl-D-glucosamine 6-phosphate. ATP + N-Acetyl-D-glucosamine <=> ADP + N-Acetyl-D-glucosamine 6-phosphate (R01201, EC 2.7.1.59). Catalysed by N-acetylglucosamine kinase: Nagk (103569949).
N-Acylsphingosine <=> Glucosylceramide. UDP-glucose + N-Acylsphingosine <=> UDP + Glucosylceramide (R01497, EC 2.4.1.80). Catalysed by ceramide glucosyltransferase: GlcT (103578642).
Betaine aldehyde <=> Betaine. Betaine aldehyde + NAD+ + H2O <=> Betaine + NADH + 2 H+ (R02565, EC 1.2.1.8). Catalysed by aldehyde dehydrogenase family 7 member A1: Aldh7A1.
Betaine aldehyde <=> Betaine. Betaine aldehyde + NADP+ + H2O <=> Betaine + NADPH + 2 H+ (R02566, EC 1.2.1.8). Catalysed by aldehyde dehydrogenase family 7 member A1: Aldh7A1.
Lactosylceramide <=> Globotriaosylceramide. UDP-D-galactose + Lactosylceramide <=> UDP + Globotriaosylceramide (R05960, EC 2.4.1.228). Catalysed by lactosylceramide 4-alpha-galactosyltransferase: 103571850, 103573985.
Lc3Cer <=> Lc4Cer. UDP-D-galactose + Lc3Cer <=> UDP + Lc4Cer (R06006, EC 2.4.1.86). Catalysed by beta-1,3-galactosyltransferase 1: 103576367.
Hexadecanoic acid <=> Palmitoyl-CoA. ATP + Hexadecanoic acid + CoA <=> AMP + Palmitoyl-CoA + Diphosphate (R01280, EC 6.2.1.3). Catalysed by long-chain-fatty-acid---CoA ligase: Acsl (103573233), 103580404; long-chain-fatty-acid---CoA ligase: bgm (103569141).
Ubiquinone + NADH + H+ => Ubiquinol + NAD+. Ubiquinone + NADH + H+ + 4 H+ <=> Ubiquinol + NAD+ + 4 H+ (R11945, EC 7.1.1.2). Catalysed by NADH dehydrogenase (ubiquinone) Fe-S protein 1: ND-75 (103577809); NADH dehydrogenase (ubiquinone) Fe-S protein 2: ND-49 (103578653); NADH dehydrogenase (ubiquinone) Fe-S protein 3: ND-30 (103575903); NADH dehydrogenase (ubiquinone) Fe-S protein 7: 103579488; NADH dehydrogenase (ubiquinone) Fe-S protein 8: ND-23 (103570172); NADH dehydrogenase (ubiquinone) flavoprotein 1: 103568139, ND-51 (103573030); NADH dehydrogenase (ubiquinone) flavoprotein 2: ND-24 (103568293).
Ubiquinone + Succinate <=> Ubiquinol + Fumarate (R13223, EC 1.3.5.1). Catalysed by succinate dehydrogenase (ubiquinone) flavoprotein subunit: SdhA, 103571148; succinate dehydrogenase (ubiquinone) iron-sulfur subunit: SdhB.
D-Ribose 5-phosphate <=> 5-Phospho-alpha-D-ribose 1-diphosphate. ATP + D-Ribose 5-phosphate <=> AMP + 5-Phospho-alpha-D-ribose 1-diphosphate (R01049, EC 2.7.6.1). Catalysed by ribose-phosphate pyrophosphokinase: Prps (103572767).
(Glc)3 (GlcNAc)2 (Man)9 (PP-Dol)1 + Protein asparagine <=> Dolichyl diphosphate + (Glc)3 (GlcNAc)2 (Man)9 (Asn)1. Protein asparagine + G00008 <=> Dolichyl diphosphate + G00009 (R05976, EC 2.4.99.18). Catalysed by dolichyl-diphosphooligosaccharide---protein glycosyltransferase subunit 4: 103577252; dolichyl-diphosphooligosaccharide---protein glycosyltransferase: Stt3A (103568187), Stt3B (103576721); dolichyl-diphosphooligosaccharide---protein glycosyltransferase subunit 1 (ribophorin I): Rpn1 (103581010); dolichyl-diphosphooligosaccharide---protein glycosyltransferase subunit 2 (ribophorin II): OstDelta (103573035); dolichyl-diphosphooligosaccharide---protein glycosyltransferase subunit DAD1/OST2: Dad1 (103579051); dolichyl-diphosphooligosaccharide---protein glycosyltransferase subunit DDOST/WBP1: Ost48 (103579199).
ADP + Orthophosphate <=> ATP + H2O. ATP + H2O <=> ADP + Orthophosphate (R00086, EC 3.6.1.15). Catalysed by nucleoside-triphosphatase: 103576690.
Malonyl-[acyl-carrier protein] + Hexadecanoyl-[acp] <=> 3-Oxostearoyl-[acp]. Hexadecanoyl-[acp] + Malonyl-[acyl-carrier protein] <=> 3-Oxostearoyl-[acp] + Acyl-carrier protein + CO2 (R07762, EC 2.3.1.179, 2.3.1.199). Catalysed by 3-oxoacyl-[acyl-carrier-protein] synthase II: 103577738; elongation of very long chain fatty acids protein 6: Baldspot (103572341).
Tetradecanoyl-[acp] <=> Tetradecanoic acid. Tetradecanoyl-[acp] + H2O <=> Acyl-carrier protein + Tetradecanoic acid (R08159, EC 3.1.2.14). Catalysed by fatty acid synthase, animal type: FASN1, FASN3, 103577904.
Hexadecanoyl-[acp] <=> Hexadecanoic acid. Hexadecanoyl-[acp] + H2O <=> Acyl-carrier protein + Hexadecanoic acid (R01706, EC 2.3.1.85). Catalysed by fatty acid synthase, animal type: FASN1, FASN3, 103577904.
Hexadecanoic acid <=> Palmitoyl-CoA. Palmitoyl-CoA + H2O <=> CoA + Hexadecanoic acid (R01274, EC 3.1.2.22). Catalysed by palmitoyl-protein thioesterase: Ppt2 (103568200), Ppt1 (103568856).
Palmitoyl-CoA + Retinol <=> CoA + Retinyl palmitate (R02367, EC 2.3.1.76). Catalysed by diacylglycerol O-acyltransferase 1: mdy.
Retinol <=> Retinal. Retinol + NAD+ <=> Retinal + NADH + H+ (R02124, EC 1.1.1.1, 1.1.1.105). Catalysed by S-(hydroxymethyl)glutathione dehydrogenase / alcohol dehydrogenase: Fdh (103576013); all-trans-retinol dehydrogenase (NAD+): 103575214, 103575215, firl (103575272).
Links Retinol and Retinyl ester. Acyl-CoA + Retinol <=> CoA + Retinyl ester (R02366, EC 2.3.1.76). Catalysed by diacylglycerol O-acyltransferase 1: mdy.
11-cis-Retinol <=> 11-cis-Retinyl palmitate. Palmitoyl-CoA + 11-cis-Retinol <=> CoA + 11-cis-Retinyl palmitate (R08381, EC 2.3.1.76). Catalysed by diacylglycerol O-acyltransferase 1: mdy.
Retinol <=> Retinal. Retinol + NADP+ <=> Retinal + NADPH + H+ (R08379, EC 1.1.1.300). Catalysed by retinol dehydrogenase 12: 103574520, 103574614, 103575833.
Acetyl-CoA <=> Malonyl-CoA. Malonyl-CoA <=> Acetyl-CoA + CO2 (R00233, EC 4.1.1.9). Catalysed by malonyl-CoA decarboxylase: 103576149.
Malonyl-CoA <=> Very-long-chain 3-oxoacyl-CoA. Very-long-chain acyl-CoA + Malonyl-CoA <=> Very-long-chain 3-oxoacyl-CoA + CO2 + CoA (R10825, EC 2.3.1.199). Catalysed by elongation of very long chain fatty acids protein 6: Baldspot; elongation of very long chain fatty acids protein 4: 103571286; elongation of very long chain fatty acids protein 7: 103575959, 103575960, 103575961.
Acetoacetyl-CoA <=> Acetoacetate. Succinyl-CoA + Acetoacetate <=> Succinate + Acetoacetyl-CoA (R00410, EC 2.8.3.5). Catalysed by 3-oxoacid CoA-transferase: SCOT (103572049), 103580711.
Cholesterol <=> 7-Dehydrocholesterol. Cholesterol + Oxygen + NADH + H+ <=> 7-Dehydrocholesterol + NAD+ + 2 H2O (R11007, EC 1.14.19.21). Catalysed by cholesterol 7-desaturase: 103572543, 103573967.
Cholesterol <=> 7-Dehydrocholesterol. Cholesterol + Oxygen + NADPH + H+ <=> 7-Dehydrocholesterol + NADP+ + 2 H2O (R11008, EC 1.14.19.21). Catalysed by cholesterol 7-desaturase: 103572543, 103573967.
Carnosine <=> beta-Alanyl-N(pi)-methyl-L-histidine. S-Adenosyl-L-methionine + Carnosine <=> S-Adenosyl-L-homocysteine + beta-Alanyl-N(pi)-methyl-L-histidine (R02144, EC 2.1.1.22). Catalysed by carnosine N-methyltransferase: 103580204.
beta-Alanine <=> Carnosine. Carnosine + H2O <=> beta-Alanine + L-Histidine (R01166, EC 3.4.13.18). Catalysed by cytosolic nonspecific dipeptidase: Cndp2 (103573504).
3-Oxopropanoate <=> beta-Alanine. beta-Alanine + 2-Oxoglutarate <=> 3-Oxopropanoate + L-Glutamate (R00908, EC 2.6.1.19). Catalysed by 4-aminobutyrate aminotransferase / (S)-3-amino-2-methylpropionate transaminase: 103575173.
Methylmalonate <=> (R)-Methylmalonyl-CoA. Methylmalonate + CoA + ATP <=> (R)-Methylmalonyl-CoA + AMP + Diphosphate (R03383, EC 6.2.1.-). Catalysed by malonyl-CoA/methylmalonyl-CoA synthetase: Acsf3 (103575693).
Propanoyl-CoA <=> 2-Methylacetoacetyl-CoA. Propanoyl-CoA + Acetyl-CoA <=> CoA + 2-Methylacetoacetyl-CoA (R00927, EC 2.3.1.16). Catalysed by acetyl-CoA acyltransferase 2: yip2; acetyl-CoA acyltransferase: Mtpbeta.
Propanoyl-CoA <=> Enzyme N6-(S-propyldihydrolipoyl)lysine. Propanoyl-CoA + Enzyme N6-(dihydrolipoyl)lysine <=> CoA + Enzyme N6-(S-propyldihydrolipoyl)lysine (R10998, EC 2.3.1.168). Catalysed by 2-oxoisovalerate dehydrogenase E2 component (dihydrolipoyl transacylase): Dbct.
L-Glutamate <=> L-Glutamine. L-Glutamine + H2O <=> L-Glutamate + Ammonia (R00256, EC 3.5.1.2, 6.3.5.5). Catalysed by glutaminase: GLS (103569279); carbamoyl-phosphate synthase / aspartate carbamoyltransferase / dihydroorotase: rudimentary.
2-Oxoglutaramate <=> 2-Oxoglutarate. 2-Oxoglutaramate + H2O <=> 2-Oxoglutarate + Ammonia (R00269, EC 3.5.1.3). Catalysed by omega-amidase: 103570205.
2-Oxoglutarate <=> L-Glutamate. 2 L-Glutamate + NAD+ <=> L-Glutamine + 2-Oxoglutarate + NADH + H+ (R00093, EC 1.4.1.14). Catalysed by glutamate synthase (NADH): 103570096.
L-Glutamate <=> (S)-1-Pyrroline-5-carboxylate. (S)-1-Pyrroline-5-carboxylate + NAD+ + 2 H2O <=> L-Glutamate + NADH + H+ (R00707, EC 1.2.1.88). Catalysed by 1-pyrroline-5-carboxylate dehydrogenase: P5CDh1.
2-Oxoglutarate <=> L-Glutamate. L-Glutamate + NAD+ + H2O <=> 2-Oxoglutarate + Ammonia + NADH + H+ (R00243, EC 1.4.1.3). Catalysed by glutamate dehydrogenase (NAD(P)+): Gdh.
Glyoxylate <=> Glycolate. Glycolate + NADP+ <=> Glyoxylate + NADPH + H+ (R00465, EC 1.1.1.79). Catalysed by glyoxylate/hydroxypyruvate reductase: 103571041, 103573471.
(4R)-4-Hydroxy-2-oxoglutarate <=> L-erythro-4-Hydroxyglutamate. L-erythro-4-Hydroxyglutamate + 2-Oxoglutarate <=> (4R)-4-Hydroxy-2-oxoglutarate + L-Glutamate (R05052, EC 2.6.1.1). Catalysed by aspartate aminotransferase, cytoplasmic: Got1; aspartate aminotransferase, mitochondrial: Got2.
L-erythro-4-Hydroxyglutamate <=> L-1-Pyrroline-3-hydroxy-5-carboxylate. L-1-Pyrroline-3-hydroxy-5-carboxylate + NAD+ + 2 H2O <=> L-erythro-4-Hydroxyglutamate + NADH + H+ (R04444, EC 1.2.1.88). Catalysed by 1-pyrroline-5-carboxylate dehydrogenase: P5CDh1.
L-erythro-4-Hydroxyglutamate <=> L-1-Pyrroline-3-hydroxy-5-carboxylate. L-1-Pyrroline-3-hydroxy-5-carboxylate + NADP+ + 2 H2O <=> L-erythro-4-Hydroxyglutamate + NADPH + H+ (R04445, EC 1.2.1.88). Catalysed by 1-pyrroline-5-carboxylate dehydrogenase: P5CDh1.
L-erythro-4-Hydroxyglutamate <=> L-4-Hydroxyglutamate semialdehyde. L-erythro-4-Hydroxyglutamate + NADH + H+ <=> L-4-Hydroxyglutamate semialdehyde + NAD+ + H2O (R05051, EC 1.2.1.88). Catalysed by 1-pyrroline-5-carboxylate dehydrogenase: P5CDh1.
L-Serine + Glyoxylate <=> Glycine + Hydroxypyruvate. L-Serine + Pyruvate <=> Hydroxypyruvate + L-Alanine (R00585, EC 2.6.1.51). Catalysed by alanine-glyoxylate transaminase / serine-glyoxylate transaminase / serine-pyruvate transaminase: Agxt, 106694302, 106694303.
Pyridoxine <=> Pyridoxine phosphate. ATP + Pyridoxine <=> ADP + Pyridoxine phosphate (R01909, EC 2.7.1.35). Catalysed by pyridoxine kinase: Pdxk (103568710).
Pyridoxine <=> Pyridoxine phosphate. Pyridoxine + Orthophosphate <=> Pyridoxine phosphate + H2O (R01911, EC 3.1.3.74). Catalysed by pyridoxal phosphate phosphatase PHOSPHO2: 103569628.
Hydroxypyruvate <=> 2-Hydroxy-3-oxopropanoate (R01394, EC 5.3.1.22). Catalysed by hydroxypyruvate isomerase: Gip (103570254).
Glycine <=> L-2-Amino-3-oxobutanoic acid. Acetyl-CoA + Glycine <=> CoA + L-2-Amino-3-oxobutanoic acid (R00371, EC 2.3.1.29). Catalysed by glycine C-acetyltransferase: Gcat (103568924).
Glycine <=> L-Threonine. L-Threonine <=> Glycine + Acetaldehyde (R00751, EC 4.1.2.48). Catalysed by threonine aldolase: 103568945, 106694001.
L-Threonine <=> L-2-Amino-3-oxobutanoic acid. L-Threonine + NAD+ <=> L-2-Amino-3-oxobutanoic acid + NADH + H+ (R01465, EC 1.1.1.103). Catalysed by threonine 3-dehydrogenase: Tdh (103568302).
D-Aspartate <=> Oxaloacetate. D-Aspartate + H2O + Oxygen <=> Oxaloacetate + Ammonia + Hydrogen peroxide (R00359, EC 1.4.3.1). Catalysed by D-aspartate oxidase: Daao1 (103568728).
Acetate <=> Acetyl adenylate. ATP + Acetate <=> Diphosphate + Acetyl adenylate (R00316, EC 6.2.1.1). Catalysed by acetyl-CoA synthetase: AcCoAS.
Acetyl adenylate <=> Acetyl-CoA. Acetyl adenylate + CoA <=> AMP + Acetyl-CoA (R00236, EC 6.2.1.1). Catalysed by acetyl-CoA synthetase: AcCoAS.
Acetaldehyde <=> Acetate. Acetaldehyde + NAD+ + H2O <=> Acetate + NADH + H+ (R00710, EC 1.2.1.3). Catalysed by aldehyde dehydrogenase (NAD+): 103569352, 103577129, 103577131, 103577132, Aldh; aldehyde dehydrogenase family 7 member A1: Aldh7A1.
Acetaldehyde <=> Acetate. Acetaldehyde + NADP+ + H2O <=> Acetate + NADPH + H+ (R00711, EC 1.2.1.5). Catalysed by aldehyde dehydrogenase (NAD(P)+): Aldh-III.
Acetyl phosphate <=> Acetate. Acetyl phosphate + H2O <=> Acetate + Orthophosphate (R00317, EC 3.6.1.7). Catalysed by acylphosphatase: 103579865.

This pathway is Metabolic pathways - Microplitis demolitor.
KEGG pathway mdl01100
